One subsystem of Gut microbiome atlas model msp_0733, a genome-scale metabolic model of Roseburia sp. CAG:471 (metagenomic species pangenome msp_0733): 3 reactions.
The model file names no subsystems; reactions are grouped by the subsystem or pathway that their identifiers have in BiGG, VMH, KEGG or MetaCyc, so a group may be only a fragment of its pathway.

1. myo-Inositol 1-phosphate phosphahydrolase, EC 3.1.3.25
   H2O + Inositol 1-phosphate => Phosphate + H+ + L-Inositol  (cytosol)

2. myo-Inositol 4-phosphate phosphahydrolase, EC 3.1.3.25
   H2O + Inositol 4-phosphate => Phosphate + H+ + L-Inositol  (cytosol)

3. 2,4,6/3,5-Pentahydroxycyclohexanone hydro-lyase, EC 4.2.1.44
   2-Inosose => H2O + DKDI  (cytosol)

Subsystem: Inositol phosphate metabolism